Glycerolipid metabolism in Acidithiobacillus ferrooxidans (strain ATCC 23270 / DSM 14882 / NCIB 8455)
Subsystem of Path2Models BMID000000141497, a genome-scale metabolic model of Acidithiobacillus ferrooxidans (strain ATCC 23270 / DSM 14882 / NCIB 8455). It holds 5 reactions and 13 genes.
The model assigns no subsystems; reactions are grouped by the KEGG pathway of their KEGG reaction, so a group may be only a fragment of its pathway. Arrows are two-way because the pipeline did not curate directions.

reaction | equation | compartment | EC | gene rule | PMID
D-Glyceraldehyde:NAD+ oxidoreductase | H2O + D-glyceraldehyde + NAD(+) ⇌ 2 H(+) + NADH(2-) + D-glycerate | intracellular | 1.2.1.3 | adh [AFE_1742] or exaC [AFE_2131] or MetaCyc_GH3S_950_MONOMER or MetaCyc_GH3S_1738_MONOMER or MetaCyc_GH3S_2126_MONOMER | -
acyl-CoA:1-acyl-sn-glycerol-3-phosphate 2-O-acyltransferase | a 1,2-diacylglycerol-3-phosphate + CoA ⇌ 1-acyl-sn-glycerol 3-phosphate + acyl-CoA | intracellular | 2.3.1.51 | AFE_RS00280 [AFE_0058] or AFE_RS03445 [AFE_0727] or AFE_RS11835 [AFE_2584] or MetaCyc_GH3S_727_MONOMER | -
acyl-CoA:sn-glycerol-3-phosphate 1-O-acyltransferase | CoA + 1-acyl-sn-glycerol 3-phosphate ⇌ acyl-CoA + sn-glycerol 3-phosphate(2-) | intracellular | 2.3.1.15 | plsY [AFE_0125] or plsX [AFE_1905] | -
ATP:1,2-diacylglycerol 3-phosphotransferase | H(+) + a 1,2-diacylglycerol-3-phosphate + ADP ⇌ ATP + 1,2-diacyl-sn-glycerol | intracellular | 2.7.1.107 | AFE_RS01695 [AFE_0359] or MetaCyc_GH3S_359_MONOMER | -
1,2-diacyl-sn-glycerol 3-phosphate phosphohydrolase | 1,2-diacyl-sn-glycerol + phosphate ⇌ a 1,2-diacylglycerol-3-phosphate + H2O | intracellular | 3.1.3.4, 3.1.3.81 | AFE_RS01695 [AFE_0359] | -